AGORA2 Escherichia coli G58 1: Glycolysis/gluconeogenesis
Organism: Escherichia coli G58 1
38 reactions and 63 genes.

1. 6-phospho-beta-glucosidase (6PHBG), EC 3.2.1.86
   H2O + Salicin 6-phosphate => 2-(Hydroxymethyl)phenol + D-Glucose 6-phosphate  (cytosol)
   Genes: WP_000078766.1 or BE95_RS03390 or WP_001336277.1 or WP_000110363.1 or BE95_RS07295

2. alpha-D-Glucose 6-phosphate ketol-isomerase (G6PI), EC 5.3.1.9
   D-Glucose 6-phosphate <=> beta-D-glucose 6-phosphate  (cytosol)
   Genes: WP_000789986.1 or BE95_RS01895

3. beta-D-Glucose 6-phosphate ketol-isomerase (G6PI3), EC 5.3.1.9
   beta-D-glucose 6-phosphate <=> D-Fructose 6-phosphate  (cytosol)
   Genes: WP_000789986.1 or BE95_RS01895

4. Phosphofructokinase (PFK), EC 2.7.1.11
   ATP + D-Fructose 6-phosphate => ADP + D-Fructose 1,6-bisphosphate + H+  (cytosol)
   Genes: 754078.3.2010_23.peg or 754078.3.4289_22.peg

5. Fructose-Bisphosphate Aldolase (FBA), EC 4.1.2.13
   D-Fructose 1,6-bisphosphate <=> Dihydroxyacetone phosphate + Glyceraldehyde 3-phosphate  (cytosol)
   Genes: 754078.3.2408_4.peg or 754078.3.3241_5.peg

6. Triose-Phosphate Isomerase (TPI), EC 5.3.1.1
   Dihydroxyacetone phosphate <=> Glyceraldehyde 3-phosphate  (cytosol)
   Genes: 754078.3.4293_45.peg

7. Glyceraldehyde-3-Phosphate Dehydrogenase (GAPD), EC 1.2.1.12, 1.2.1.59
   Glyceraldehyde 3-phosphate + NAD+ + phosphate <=> 3-Phospho-D-glyceroyl phosphate + H+ + NADH  (cytosol)

8. Acylphosphatase (ACYP), EC 3.6.1.7
   3-Phospho-D-glyceroyl phosphate + H2O => 3-Phospho-D-glycerate + H+ + phosphate  (cytosol)
   Genes: BE95_RS16145

9. Phosphoglycerate Kinase (PGK), EC 2.7.2.3
   3-Phospho-D-glycerate + ATP <=> 3-Phospho-D-glyceroyl phosphate + ADP  (cytosol)
   Genes: 754078.3.3242_30.peg

10. Diphosphoglyceromutase (DPGM), EC 5.4.2.4
   3-Phospho-D-glyceroyl phosphate <=> 2,3-bisphosphonato-D-glycerate(5-) + H+  (cytosol)
   Genes: BE95_RS11135

11. Phosphoglycerate Mutase (PGM), EC 5.4.2.1, 5.4.2.11, 5.4.2.12
   D-Glycerate 2-phosphate <=> 3-Phospho-D-glycerate  (cytosol)
   Genes: 754078.3.116_33.peg or 754078.3.3972_34.peg or 754078.3.957_33.peg

12. Fructose-Bisphosphatase (FBP), EC 3.1.3.11
   D-Fructose 1,6-bisphosphate + H2O => D-Fructose 6-phosphate + phosphate  (cytosol)
   Genes: 754078.3.3246_10.peg or 754078.3.4299_10.peg or 754078.3.4631_8.peg

13. Glucose-6-Phosphate Isomerase (PGI), EC 5.3.1.9
   D-Glucose 6-phosphate <=> D-Fructose 6-phosphate  (cytosol)
   Genes: 754078.3.4399_27.peg

14. phosphoglucomutase (PGMT2), EC 5.4.2.2
   beta D-Glucose 1-phosphate <=> beta-D-glucose 6-phosphate  (cytosol)
   Genes: (BE95_RS14375 or WP_000775794.1) or (BE95_RS14375 or WP_000775794.1)

15. Phosphoglucomutase (PGMT), EC 5.4.2.2, 5.4.2.5, 5.4.2.8
   D-Glucose 1-phosphate <=> D-Glucose 6-phosphate  (cytosol)
   Genes: (BE95_RS17635 or WP_001297249.1) or (WP_000775794.1 or BE95_RS14375)

16. Salicin 6 phosphate glucohydrolase (6PHBG2), EC 3.2.1.86
   H2O + Salicin 6-phosphate => 2-(Hydroxymethyl)phenol + beta-D-glucose 6-phosphate  (cytosol)
   Genes: BE95_RS08185 or (BE95_RS03390 or WP_001336277.1 or WP_000078766.1 or WP_000110363.1 or BE95_RS07295) or (WP_000078766.1 or BE95_RS03390 or WP_001336277.1 or WP_000110363.1 or BE95_RS07295)

17. Arbutin 6-phosphate glucohydrolase (AB6PGH), EC 3.2.1.86
   Arbutin 6-phosphate + H2O => D-Glucose 6-phosphate + Hydroquinone  (cytosol)
   Genes: WP_000110363.1 or BE95_RS07295 or WP_000078766.1 or BE95_RS03390 or WP_001336277.1

18. Arbutin 6-phosphate glucohydrolase (AB6PGH2), EC 3.2.1.86
   Arbutin 6-phosphate + H2O => beta-D-glucose 6-phosphate + Hydroquinone  (cytosol)
   Genes: BE95_RS08185 or (WP_000078766.1 or WP_001336277.1 or BE95_RS03390 or BE95_RS07295 or WP_000110363.1) or (WP_000110363.1 or BE95_RS07295 or WP_000078766.1 or BE95_RS03390 or WP_001336277.1)

19. alpha-D-Hexose 1-phosphate 1,6-phosphomutase (AHPPM)
   alpha-D-Hexose 1-phosphate <=> alpha-D-Hexose 6-phosphate  (cytosol)
   Genes: WP_000775794.1 or BE95_RS14375

20. alcohol dehydrogenase (ethanol) (ALCD2x), EC 1.1.1.1, 1.1.1.71
   Ethanol + NAD+ <=> Acetaldehyde + H+ + NADH  (cytosol)
   Genes: (WP_000741518.1 or BE95_RS19275 or BE95_RS00700 or BE95_RS13760 or BE95_RS04025 or BE95_RS15005 or WP_001058802.1) or (WP_001058802.1 or BE95_RS15005 or BE95_RS04025 or BE95_RS13760 or BE95_RS00700 or BE95_RS19275 or WP_000741518.1)

21. Aldehyde Dehydrogenase (Acetaldehyde, NAD) (ALDD2x), EC 1.2.1.3, 1.2.1.5
   Acetaldehyde + H2O + NAD+ => Acetate + 2 H+ + NADH  (cytosol)
   Genes: WP_000153502.1 or WP_000183980.1 or WP_000138633.1

22. Acetyl Coenzyme A Synthetase (ACS), EC 6.2.1.1
   Acetate + ATP + CoA => Acetyl-CoA + AMP + Diphosphate  (cytosol)
   Genes: WP_000078239.1 or BE95_RS01675

23. pyruvate dehydrogenase (dihydrolipoamide) reversible (PDHbr), EC 2.3.1.12
   S-Acetyldihydrolipoamide + CoA <=> Acetyl-CoA + dihydrolipoamide  (cytosol)
   Genes: BE95_RS20390

24. pyruvate dehydrogenase (dihydrolipoamide dehydrogenase) (PDHc), EC 1.8.1.4
   dihydrolipoamide + NAD+ => H+ + lipoamide + NADH  (cytosol)
   Genes: BE95_RS20385 or BE95_RS20385 or BE95_RS19380

25. aldehyde dehydrogenase D glyceraldehyde NAD (ALDD8x)
   D-Glyceraldehyde + H2O + NAD+ => D-glycerate + 2 H+ + NADH  (cytosol)
   Genes: WP_000153502.1 or WP_000183980.1 or WP_000138633.1

26. 6-phospho-beta-glucosidase (BGLA1), EC 3.2.1.86
   6-Phospho-beta-D-glucosyl-(1,4)-D-glucose + H2O => D-Glucose 6-phosphate + D-glucose  (cytosol)
   Genes: (WP_000078766.1 or WP_001336277.1 or BE95_RS03390 or BE95_RS07295 or WP_000110363.1) or (BE95_RS03390 or WP_001336277.1 or WP_000078766.1 or WP_000110363.1 or BE95_RS07295)

27. aldose 1-epimerase (glucose), reversible (GALM1r), EC 5.1.3.3
   beta D-glucose <=> D-glucose  (cytosol)
   Genes: (WP_001295268.1 or BE95_RS17220) or BE95_RS17205

28. Hexokinase (D-Glucose:ATP) (HEX1), EC 2.7.1.1, 2.7.1.2
   ATP + D-glucose => ADP + D-Glucose 6-phosphate + H+  (cytosol)
   Genes: BE95_RS09645 or WP_000170346.1

29. Enolase (ENO), EC 4.2.1.11
   D-Glycerate 2-phosphate <=> H2O + Phosphoenolpyruvate  (cytosol)
   Genes: 754078.3.3079_3.peg

30. Pyruvate Kinase (PYK), EC 2.7.1.40
   ADP + H+ + Phosphoenolpyruvate => ATP + Pyruvate  (cytosol)
   Genes: 754078.3.1959_36.peg or 754078.3.2150_36.peg

31. L-Lactate Dehydrogenase (LDH_L), EC 1.1.1.27
   L-lactate + NAD+ <=> H+ + NADH + Pyruvate  (cytosol)
   Genes: BE95_RS03945 or BE95_RS03945

32. phosphoenolpyruvate synthase (PPS), EC 2.7.9.2
   ATP + H2O + Pyruvate => AMP + 2 H+ + Phosphoenolpyruvate + phosphate  (cytosol)
   Genes: WP_000069375.1 or BE95_RS12710

33. fructose-1-phosphate kinase (FRUK), EC 2.7.1.56
   ATP + D-Fructose 1-phosphate => ADP + D-Fructose 1,6-bisphosphate + H+  (cytosol)
   Genes: ((BE95_RS10630 or WP_000091263.1) and unknown gene) or (WP_000053415.1 or BE95_RS17215)

34. Glucose-1-phosphatase, irreversible (G1PPi)
   D-Glucose 1-phosphate + H2O => D-glucose + phosphate  (cytosol)
   Genes: BE95_RS15980

35. glucose-1-phosphate adenylyltransferase (GLGC), EC 2.7.7.27
   ATP + D-Glucose 1-phosphate + H+ => ADP alpha-D-glucoside(2-) + Diphosphate  (cytosol)
   Genes: (WP_000253975.1 or BE95_RS04900) and unknown gene

36. ATPD-glucose 6-phosphotransferase (HEXb), EC 2.7.1.1
   ATP + beta D-glucose => ADP + beta-D-glucose 6-phosphate + H+  (cytosol)
   Genes: BE95_RS09645 or WP_000170346.1

37. 3-Phospho-D-erythronate hydro-lyase (PEHL)
   3-Phospho-D-erythronate <=> H2O + Phosphoenol-4-deoxy-3-tetrulosonate  (cytosol)
   Genes: BE95_RS10190 or WP_001255628.1

38. Phosphofructokinase (PFK_2), EC 2.7.1.11
   ATP + D-Tagatose 6-phosphate => ADP + H+ + D-Tagatose 1,6-biphosphate  (cytosol)
   Genes: (unknown gene and (WP_000091263.1 or BE95_RS10630)) or BE95_RS02430 or (BE95_RS17215 or WP_000053415.1)